One subsystem of reduced_model_S20 (LewisLabUCSD/iCHO3K), a genome-scale metabolic model of an organism or community that the file does not name: 75 reactions and 12 genes.

1. alpha-fucosidase, lysosomal
   h2o + keratan sulfate i -> l-fucose + keratan sulfate i, degradation product 1  (lysosome)
   Genes: Fuca1

2. glycosylasparaginase, lysosomal
   h2o + keratan sulfate i, degradation product 1 -> protein-linked asparagine residue (n-glycosylation site) + keratan sulfate i, degradation product 2  (lysosome)
   Genes: Aga

3. endo-beta-N-acetylglucosaminidase, lysosomal
   h2o + keratan sulfate i, degradation product 2 -> n-acetyl-d-glucosamine + keratan sulfate i, degradation product 3  (lysosome)

4. sialidase, lysosomal
   h2o + keratan sulfate i, degradation product 3 -> n-acetylneuraminate + keratan sulfate i, degradation product 4  (lysosome)
   Genes: Ctsa and Glb1 and Galns and Neu1

5. galactose-6-sulfate sulfatase, lysosomal
   h2o + keratan sulfate i, degradation product 4 -> proton + sulfate + keratan sulfate i, degradation product 5  (lysosome)
   Genes: Ctsa and Glb1 and Galns and Neu1

6. beta-galactosidase, lysosomal
   2 h2o + keratan sulfate i, degradation product 5 -> 2 d-galactose + keratan sulfate i, degradation product 6  (lysosome)
   Genes: (Ctsa and Glb1 and Galns and Neu1) or (Ctsa and Glb1)

7. Beta-N-Acetylhexosaminidase A, Lysosomal
   3 h2o + keratan sulfate i, degradation product 6 -> 2 n-acetyl-d-glucosamine + proton + sulfate + keratan sulfate i, degradation product 8  (lysosome)
   Genes: Hexa or (Hexa and LOC100756663 and LOC100756951 and LOC100766960)

8. beta-galactosidase, lysosomal
   h2o + keratan sulfate i, degradation product 8 -> d-galactose + keratan sulfate i, degradation product 9  (lysosome)
   Genes: (Ctsa and Glb1 and Galns and Neu1) or (Ctsa and Glb1)

9. Beta-N-Acetylhexosaminidase A, Lysosomal
   2 h2o + keratan sulfate i, degradation product 9 -> n-acetyl-d-glucosamine + proton + keratan sulfate i, degradation product 11 + sulfate  (lysosome)
   Genes: Hexa or (Hexa and LOC100756663 and LOC100756951 and LOC100766960)

10. beta-galactosidase, lysosomal
   h2o + keratan sulfate i, degradation product 11 -> d-galactose + keratan sulfate i, degradation product 12  (lysosome)
   Genes: (Ctsa and Glb1 and Galns and Neu1) or (Ctsa and Glb1)

11. Beta-N-Acetylhexosaminidase A, Lysosomal
   2 h2o + keratan sulfate i, degradation product 12 -> n-acetyl-d-glucosamine + proton + sulfate + keratan sulfate i, degradation product 14  (lysosome)
   Genes: Hexa or (Hexa and LOC100756663 and LOC100756951 and LOC100766960)

12. beta-galactosidase, lysosomal
   h2o + keratan sulfate i, degradation product 14 -> d-galactose + keratan sulfate i, degradation product 15  (lysosome)
   Genes: (Ctsa and Glb1 and Galns and Neu1) or (Ctsa and Glb1)

13. Beta-N-Acetylhexosaminidase A, Lysosomal
   2 h2o + keratan sulfate i, degradation product 15 -> n-acetyl-d-glucosamine + proton + sulfate + keratan sulfate i, degradation product 17  (lysosome)
   Genes: Hexa or (Hexa and LOC100756663 and LOC100756951 and LOC100766960)

14. beta-galactosidase, lysosomal
   h2o + keratan sulfate i, degradation product 17 -> d-galactose + keratan sulfate i, degradation product 18  (lysosome)
   Genes: (Ctsa and Glb1 and Galns and Neu1) or (Ctsa and Glb1)

15. Beta-N-Acetylhexosaminidase A, Lysosomal
   2 h2o + keratan sulfate i, degradation product 18 -> n-acetyl-d-glucosamine + proton + sulfate + keratan sulfate i, degradation product 20  (lysosome)
   Genes: Hexa or (Hexa and LOC100756663 and LOC100756951 and LOC100766960)

16. beta-galactosidase, lysosomal
   h2o + keratan sulfate i, degradation product 20 -> d-galactose + keratan sulfate i, degradation product 21  (lysosome)
   Genes: (Ctsa and Glb1 and Galns and Neu1) or (Ctsa and Glb1)

17. Beta-N-Acetylhexosaminidase A, Lysosomal
   2 h2o + keratan sulfate i, degradation product 21 -> n-acetyl-d-glucosamine + proton + sulfate + keratan sulfate i, degradation product 23  (lysosome)
   Genes: Hexa or (Hexa and LOC100756663 and LOC100756951 and LOC100766960)

18. beta-galactosidase, lysosomal
   h2o + keratan sulfate i, degradation product 23 -> d-galactose + keratan sulfate i, degradation product 24  (lysosome)
   Genes: (Ctsa and Glb1 and Galns and Neu1) or (Ctsa and Glb1)

19. Beta-N-Acetylhexosaminidase A, Lysosomal
   2 h2o + keratan sulfate i, degradation product 24 -> n-acetyl-d-glucosamine + proton + sulfate + keratan sulfate i, degradation product 26  (lysosome)
   Genes: Hexa or (Hexa and LOC100756663 and LOC100756951 and LOC100766960)

20. beta-galactosidase, lysosomal
   h2o + keratan sulfate i, degradation product 26 -> d-galactose + keratan sulfate i, degradation product 27  (lysosome)
   Genes: (Ctsa and Glb1 and Galns and Neu1) or (Ctsa and Glb1)

21. Beta-N-Acetylhexosaminidase A, Lysosomal
   2 h2o + keratan sulfate i, degradation product 27 -> n-acetyl-d-glucosamine + proton + sulfate + keratan sulfate i, degradation product 29  (lysosome)
   Genes: Hexa or (Hexa and LOC100756663 and LOC100756951 and LOC100766960)

22. beta-galactosidase, lysosomal
   h2o + keratan sulfate i, degradation product 29 -> d-galactose + keratan sulfate i, degradation product 30  (lysosome)
   Genes: (Ctsa and Glb1 and Galns and Neu1) or (Ctsa and Glb1)

23. Beta-N-Acetylhexosaminidase A, Lysosomal
   2 h2o + keratan sulfate i, degradation product 30 -> n-acetyl-d-glucosamine + proton + sulfate + keratan sulfate i, degradation product 32  (lysosome)
   Genes: Hexa or (Hexa and LOC100756663 and LOC100756951 and LOC100766960)

24. beta-galactosidase, lysosomal
   h2o + keratan sulfate i, degradation product 32 -> d-galactose + keratan sulfate i, degradation product 33  (lysosome)
   Genes: (Ctsa and Glb1 and Galns and Neu1) or (Ctsa and Glb1)

25. Beta-N-Acetylhexosaminidase A, Lysosomal
   2 h2o + keratan sulfate i, degradation product 33 -> n-acetyl-d-glucosamine + proton + sulfate + keratan sulfate i, degradation product 35  (lysosome)
   Genes: Hexa or (Hexa and LOC100756663 and LOC100756951 and LOC100766960)

26. beta-galactosidase, lysosomal
   h2o + keratan sulfate i, degradation product 35 -> d-galactose + keratan sulfate i, degradation product 36  (lysosome)
   Genes: (Ctsa and Glb1 and Galns and Neu1) or (Ctsa and Glb1)

27. Beta-N-Acetylhexosaminidase A, Lysosomal
   2 h2o + keratan sulfate i, degradation product 36 -> n-acetyl-d-glucosamine + proton + sulfate + keratan sulfate i, degradation product 38  (lysosome)
   Genes: Hexa or (Hexa and LOC100756663 and LOC100756951 and LOC100766960)

28. beta-galactosidase, lysosomal
   h2o + keratan sulfate i, degradation product 38 -> d-galactose + keratan sulfate i, degradation product 39  (lysosome)
   Genes: (Ctsa and Glb1 and Galns and Neu1) or (Ctsa and Glb1)

29. beta-N-acetylhexosaminidase, lysosomal
   h2o + keratan sulfate i, degradation product 39 -> n-acetyl-d-glucosamine + keratan sulfate i, degradation product 40  (lysosome)
   Genes: (Hexa and (LOC100756663 or LOC100756951 or LOC100766960)) or Hexa or LOC100756663 or LOC100756951 or LOC100766960

30. beta-galactosidase, lysosomal
   h2o + keratan sulfate i, degradation product 40 -> d-galactose + keratan sulfate i, degradation product 41  (lysosome)
   Genes: (Ctsa and Glb1 and Galns and Neu1) or (Ctsa and Glb1)

31. beta-N-acetylhexosaminidase, lysosomal
   h2o + keratan sulfate i, degradation product 41 -> n-acetyl-d-glucosamine + (alpha-d-mannosyl)2-beta-d-mannosyl-n-acetylglucosamine  (lysosome)
   Genes: (Hexa and (LOC100756663 or LOC100756951 or LOC100766960)) or Hexa or LOC100756663 or LOC100756951 or LOC100766960

32. galactose-6-sulfate sulfatase, lysosomal
   h2o + keratan sulfate ii (core 2-linked), degradation product 1 <-> proton + sulfate + keratan sulfate ii (core 2-linked), degradation product 2  (lysosome)
   Genes: Ctsa and Glb1 and Galns and Neu1

33. beta-galactosidase, lysosomal
   2 h2o + keratan sulfate ii (core 2-linked), degradation product 2 -> 2 d-galactose + keratan sulfate ii (core 2-linked), degradation product 3  (lysosome)
   Genes: (Ctsa and Glb1 and Galns and Neu1) or (Ctsa and Glb1)

34. Beta-N-Acetylhexosaminidase A, Lysosomal
   2 h2o + keratan sulfate ii (core 2-linked), degradation product 3 -> n-acetyl-d-glucosamine + proton + sulfate + keratan sulfate ii (core 2-linked), degradation product 5  (lysosome)
   Genes: Hexa or (Hexa and LOC100756663 and LOC100756951 and LOC100766960)

35. beta-galactosidase, lysosomal
   h2o + keratan sulfate ii (core 2-linked), degradation product 5 -> d-galactose + keratan sulfate ii (core 2-linked), degradation product 6  (lysosome)
   Genes: (Ctsa and Glb1 and Galns and Neu1) or (Ctsa and Glb1)

36. Beta-N-Acetylhexosaminidase A, Lysosomal
   2 h2o + keratan sulfate ii (core 2-linked), degradation product 6 -> n-acetyl-d-glucosamine + proton + sulfate + keratan sulfate ii (core 2-linked), degradation product 8  (lysosome)
   Genes: Hexa or (Hexa and LOC100756663 and LOC100756951 and LOC100766960)

37. beta-galactosidase, lysosomal
   h2o + keratan sulfate ii (core 2-linked), degradation product 8 -> d-galactose + keratan sulfate ii (core 2-linked), degradation product 9  (lysosome)
   Genes: (Ctsa and Glb1 and Galns and Neu1) or (Ctsa and Glb1)

38. beta-N-acetylhexosaminidase, lysosomal
   h2o + keratan sulfate ii (core 2-linked), degradation product 9 -> n-acetyl-d-glucosamine + f1alpha  (lysosome)
   Genes: (Hexa and (LOC100756663 or LOC100756951 or LOC100766960)) or Hexa or LOC100756663 or LOC100756951 or LOC100766960

39. beta-galactosidase, lysosomal
   h2o + f1alpha -> d-galactose + core6 g  (lysosome)
   Genes: (Ctsa and Glb1 and Galns and Neu1) or (Ctsa and Glb1)

40. N-acetylglucosaminidase, lysosomal
   h2o + core6 g -> n-acetyl-d-glucosamine + tn antigen g  (lysosome)

41. Alpha-N-Acetylgalactosaminidase
   proton + tn antigen g + udp c9h11n2o12p2 -> protein-linked serine residue (glycosaminoglycan attachment site) + udp-n-acetyl-d-galactosamine  (lysosome)
   Genes: Naga

42. N-acetylgalactosaminidase, alpha-
   proton + tn antigen g + udp c9h11n2o12p2 -> udp-n-acetyl-d-galactosamine + protein-linked serine or threonine residue (o-glycosylation site)  (lysosome)
   Genes: Naga

43. N-acetylglucosamine-6-sulfatase, lysosomal
   h2o + keratan sulfate ii (core 2-linked), degradation product 3 <-> proton + sulfate + keratan sulfate ii (core 2-linked), degradation product 4  (lysosome)
   Genes: Gns

44. beta-N-acetylhexosaminidase, lysosomal
   h2o + keratan sulfate ii (core 2-linked), degradation product 4 -> n-acetyl-d-glucosamine + keratan sulfate ii (core 2-linked), degradation product 5  (lysosome)
   Genes: (Hexa and (LOC100756663 or LOC100756951 or LOC100766960)) or Hexa or LOC100756663 or LOC100756951 or LOC100766960

45. N-acetylglucosamine-6-sulfatase, lysosomal
   h2o + keratan sulfate ii (core 2-linked), degradation product 6 <-> proton + sulfate + keratan sulfate ii (core 2-linked), degradation product 7  (lysosome)
   Genes: Gns

46. beta-N-acetylhexosaminidase, lysosomal
   h2o + keratan sulfate ii (core 2-linked), degradation product 7 -> n-acetyl-d-glucosamine + keratan sulfate ii (core 2-linked), degradation product 8  (lysosome)
   Genes: (Hexa and (LOC100756663 or LOC100756951 or LOC100766960)) or Hexa or LOC100756663 or LOC100756951 or LOC100766960

47. galactose-6-sulfate sulfatase, lysosomal
   h2o + keratan sulfate ii (core 4-linked), degradation product 1 <-> proton + sulfate + keratan sulfate ii (core 4-linked), degradation product 2  (lysosome)
   Genes: Ctsa and Glb1 and Galns and Neu1

48. beta-galactosidase, lysosomal
   2 h2o + keratan sulfate ii (core 4-linked), degradation product 2 -> 2 d-galactose + keratan sulfate ii (core 4-linked), degradation product 3  (lysosome)
   Genes: (Ctsa and Glb1 and Galns and Neu1) or (Ctsa and Glb1)

49. Beta-N-Acetylhexosaminidase A, Lysosomal
   3 h2o + keratan sulfate ii (core 4-linked), degradation product 3 -> 2 n-acetyl-d-glucosamine + proton + sulfate + keratan sulfate ii (core 2-linked), degradation product 5  (lysosome)
   Genes: Hexa or (Hexa and LOC100756663 and LOC100756951 and LOC100766960)

50. N-acetylglucosamine-6-sulfatase, lysosomal
   h2o + keratan sulfate ii (core 4-linked), degradation product 3 <-> proton + sulfate + keratan sulfate ii (core 4-linked), degradation product 4  (lysosome)
   Genes: Gns

51. beta-N-acetylhexosaminidase, lysosomal
   2 h2o + keratan sulfate ii (core 4-linked), degradation product 4 -> 2 n-acetyl-d-glucosamine + keratan sulfate ii (core 2-linked), degradation product 5  (lysosome)
   Genes: (Hexa and (LOC100756663 or LOC100756951 or LOC100766960)) or Hexa or LOC100756663 or LOC100756951 or LOC100766960

52. N-acetylglucosamine-6-sulfatase, lysosomal
   h2o + keratan sulfate i, degradation product 36 -> proton + sulfate + keratan sulfate i, degradation product 37  (lysosome)
   Genes: Gns

53. beta-N-acetylhexosaminidase, lysosomal
   h2o + keratan sulfate i, degradation product 37 -> n-acetyl-d-glucosamine + keratan sulfate i, degradation product 38  (lysosome)
   Genes: (Hexa and (LOC100756663 or LOC100756951 or LOC100766960)) or Hexa or LOC100756663 or LOC100756951 or LOC100766960

54. N-acetylglucosamine-6-sulfatase, lysosomal
   h2o + keratan sulfate i, degradation product 33 -> proton + sulfate + keratan sulfate i, degradation product 34  (lysosome)
   Genes: Gns

55. beta-N-acetylhexosaminidase, lysosomal
   h2o + keratan sulfate i, degradation product 34 -> n-acetyl-d-glucosamine + keratan sulfate i, degradation product 35  (lysosome)
   Genes: (Hexa and (LOC100756663 or LOC100756951 or LOC100766960)) or Hexa or LOC100756663 or LOC100756951 or LOC100766960

56. N-acetylglucosamine-6-sulfatase, lysosomal
   h2o + keratan sulfate i, degradation product 30 -> proton + sulfate + keratan sulfate i, degradation product 31  (lysosome)
   Genes: Gns

57. beta-N-acetylhexosaminidase, lysosomal
   h2o + keratan sulfate i, degradation product 31 -> n-acetyl-d-glucosamine + keratan sulfate i, degradation product 32  (lysosome)
   Genes: (Hexa and (LOC100756663 or LOC100756951 or LOC100766960)) or Hexa or LOC100756663 or LOC100756951 or LOC100766960

58. N-acetylglucosamine-6-sulfatase, lysosomal
   h2o + keratan sulfate i, degradation product 27 -> proton + sulfate + keratan sulfate i, degradation product 28  (lysosome)
   Genes: Gns

59. beta-N-acetylhexosaminidase, lysosomal
   h2o + keratan sulfate i, degradation product 28 -> n-acetyl-d-glucosamine + keratan sulfate i, degradation product 29  (lysosome)
   Genes: (Hexa and (LOC100756663 or LOC100756951 or LOC100766960)) or Hexa or LOC100756663 or LOC100756951 or LOC100766960

60. N-acetylglucosamine-6-sulfatase, lysosomal
   h2o + keratan sulfate i, degradation product 24 -> proton + sulfate + keratan sulfate i, degradation product 25  (lysosome)
   Genes: Gns

61. beta-N-acetylhexosaminidase, lysosomal
   h2o + keratan sulfate i, degradation product 25 -> n-acetyl-d-glucosamine + keratan sulfate i, degradation product 26  (lysosome)
   Genes: (Hexa and (LOC100756663 or LOC100756951 or LOC100766960)) or Hexa or LOC100756663 or LOC100756951 or LOC100766960

62. N-acetylglucosamine-6-sulfatase, lysosomal
   h2o + keratan sulfate i, degradation product 21 -> proton + sulfate + keratan sulfate i, degradation product 22  (lysosome)
   Genes: Gns

63. beta-N-acetylhexosaminidase, lysosomal
   h2o + keratan sulfate i, degradation product 22 -> n-acetyl-d-glucosamine + keratan sulfate i, degradation product 23  (lysosome)
   Genes: (Hexa and (LOC100756663 or LOC100756951 or LOC100766960)) or Hexa or LOC100756663 or LOC100756951 or LOC100766960

64. N-acetylglucosamine-6-sulfatase, lysosomal
   h2o + keratan sulfate i, degradation product 18 -> proton + sulfate + keratan sulfate i, degradation product 19  (lysosome)
   Genes: Gns

65. beta-N-acetylhexosaminidase, lysosomal
   h2o + keratan sulfate i, degradation product 19 -> n-acetyl-d-glucosamine + keratan sulfate i, degradation product 20  (lysosome)
   Genes: (Hexa and (LOC100756663 or LOC100756951 or LOC100766960)) or Hexa or LOC100756663 or LOC100756951 or LOC100766960

66. N-acetylglucosamine-6-sulfatase, lysosomal
   h2o + keratan sulfate i, degradation product 15 -> proton + sulfate + keratan sulfate i, degradation product 16  (lysosome)
   Genes: Gns

67. beta-N-acetylhexosaminidase, lysosomal
   h2o + keratan sulfate i, degradation product 16 -> n-acetyl-d-glucosamine + keratan sulfate i, degradation product 17  (lysosome)
   Genes: (Hexa and (LOC100756663 or LOC100756951 or LOC100766960)) or Hexa or LOC100756663 or LOC100756951 or LOC100766960

68. N-acetylglucosamine-6-sulfatase, lysosomal
   h2o + keratan sulfate i, degradation product 12 -> proton + sulfate + keratan sulfate i, degradation product 13  (lysosome)
   Genes: Gns

69. beta-N-acetylhexosaminidase, lysosomal
   h2o + keratan sulfate i, degradation product 13 -> n-acetyl-d-glucosamine + keratan sulfate i, degradation product 14  (lysosome)
   Genes: (Hexa and (LOC100756663 or LOC100756951 or LOC100766960)) or Hexa or LOC100756663 or LOC100756951 or LOC100766960

70. N-acetylglucosamine-6-sulfatase, lysosomal
   h2o + keratan sulfate i, degradation product 9 -> proton + sulfate + keratan sulfate i, degradation product 10  (lysosome)
   Genes: Gns

71. beta-N-acetylhexosaminidase, lysosomal
   h2o + keratan sulfate i, degradation product 10 -> n-acetyl-d-glucosamine + keratan sulfate i, degradation product 11  (lysosome)
   Genes: (Hexa and (LOC100756663 or LOC100756951 or LOC100766960)) or Hexa or LOC100756663 or LOC100756951 or LOC100766960

72. N-acetylglucosamine-6-sulfatase, lysosomal
   h2o + keratan sulfate i, degradation product 6 -> proton + sulfate + keratan sulfate i, degradation product 7  (lysosome)
   Genes: Gns

73. beta-N-acetylhexosaminidase, lysosomal
   2 h2o + keratan sulfate i, degradation product 7 -> 2 n-acetyl-d-glucosamine + keratan sulfate i, degradation product 8  (lysosome)
   Genes: (Hexa and (LOC100756663 or LOC100756951 or LOC100766960)) or Hexa or LOC100756663 or LOC100756951 or LOC100766960

74. sialidase, lysosomal
   h2o + keratan sulfate ii (core 2-linked) -> n-acetylneuraminate + keratan sulfate ii (core 2-linked), degradation product 1  (lysosome)
   Genes: Ctsa and Glb1 and Galns and Neu1

75. sialidase, lysosomal
   h2o + keratan sulfate ii (core 4-linked) -> n-acetylneuraminate + keratan sulfate ii (core 4-linked), degradation product 1  (lysosome)
   Genes: Ctsa and Glb1 and Galns and Neu1

Subsystem: KERATAN SULFATE METABOLISM